One subsystem of Roseibacterium-elongatum (paromita98/RECONSTRUCTION-OF-GENOME-SCALE-METABOLIC-MODEL), a genome-scale metabolic model of Roseicyclus elongatus: 33 reactions and 1 gene.

1. Butanoate:CoA ligase (AMP-forming), EC 6.2.1.3
   ATP + CoA + Butyrate -> PPi + H+ + AMP + Butyryl-CoA  (cytosol)
   Genes: NZ_CP004372_1_176448_174988
   KEGG R01176; MetaNetX MNXR106852

2. Palmitate:CoA ligase (AMP-forming), EC 6.2.1.3
   ATP + CoA + Palmitate -> PPi + H+ + AMP + Palmitoyl-CoA  (cytosol)
   Genes: NZ_CP004372_1_176448_174988
   KEGG R01280; MetaNetX MNXR99153

3. FACOAL140(ISO), EC 6.2.1.3
   ATP + CoA + fa1 -> PPi + AMP + fa1coa  (cytosol)
   Genes: NZ_CP004372_1_176448_174988

4. FACOAL150(anteiso), EC 6.2.1.3
   ATP + CoA + fa4 -> PPi + AMP + fa4coa  (cytosol)
   Genes: NZ_CP004372_1_176448_174988

5. FACOAL150(ISO), EC 6.2.1.3
   ATP + CoA + fa3 -> PPi + AMP + fa3coa  (cytosol)
   Genes: NZ_CP004372_1_176448_174988

6. FACOAL160(ISO), EC 6.2.1.3
   ATP + CoA + fa6 -> PPi + AMP + fa6coa  (cytosol)
   Genes: NZ_CP004372_1_176448_174988

7. FACOAL170(anteiso), EC 6.2.1.3
   ATP + CoA + fa12 -> PPi + AMP + fa12coa  (cytosol)
   Genes: NZ_CP004372_1_176448_174988

8. FACOAL170(ISO), EC 6.2.1.3
   ATP + CoA + fa11 -> PPi + AMP + fa11coa  (cytosol)
   Genes: NZ_CP004372_1_176448_174988

9. acyl-coenzyme A ligase, EC 6.2.1.3
   ATP + CoA + Myristic acid -> PPi + H+ + AMP + Myristoyl-CoA  (cytosol)
   Genes: NZ_CP004372_1_176448_174988

10. fatty-acid-CoA ligase (decanoate transport via vectoral Co-A coupling), EC 6.2.1.3
   ATP [cytosol] + CoA [cytosol] + H+ [extracellular space] + Decanoate [extracellular space] -> PPi [cytosol] + 2 H+ [cytosol] + AMP [cytosol] + Decanoyl-CoA [cytosol]
   Genes: NZ_CP004372_1_176448_174988

11. fatty-acid-CoA ligase (dodecanoate transport via vectoral Co-A coupling), EC 6.2.1.3
   ATP [cytosol] + CoA [cytosol] + H+ [extracellular space] + ddca [extracellular space] -> PPi [cytosol] + 2 H+ [cytosol] + AMP [cytosol] + Lauroyl-CoA [cytosol]
   Genes: NZ_CP004372_1_176448_174988

12. fatty-acid-CoA ligase (tetradecanoate transport via vectoral Co-A coupling), EC 6.2.1.3
   ATP [cytosol] + CoA [cytosol] + H+ [extracellular space] + Myristic acid [extracellular space] -> PPi [cytosol] + 2 H+ [cytosol] + AMP [cytosol] + Myristoyl-CoA [cytosol]
   Genes: NZ_CP004372_1_176448_174988

13. fatty-acid-CoA ligase (tetradecenoate transport via vectoral Co-A coupling), EC 6.2.1.3
   ATP [cytosol] + CoA [cytosol] + H+ [extracellular space] + tetradecenoate [extracellular space] -> PPi [cytosol] + H+ [cytosol] + AMP [cytosol] + Tetradecenoyl-CoA [cytosol]
   Genes: NZ_CP004372_1_176448_174988

14. fatty-acid-CoA ligase (hexadecanoate transport via vectoral Co-A coupling), EC 6.2.1.3
   ATP [cytosol] + CoA [cytosol] + H+ [extracellular space] + Palmitate [extracellular space] -> PPi [cytosol] + 2 H+ [cytosol] + AMP [cytosol] + Palmitoyl-CoA [cytosol]
   Genes: NZ_CP004372_1_176448_174988

15. fatty-acid-CoA ligase (hexadecenoate transport via vectoral Co-A coupling), EC 6.2.1.3
   ATP [cytosol] + CoA [cytosol] + H+ [extracellular space] + hexadecenoate [extracellular space] -> PPi [cytosol] + H+ [cytosol] + AMP [cytosol] + Hexadecenoyl-CoA [cytosol]
   Genes: NZ_CP004372_1_176448_174988

16. fatty-acid-CoA ligase (octadecanoate transport via vectoral Co-A coupling), EC 6.2.1.3
   ATP [cytosol] + CoA [cytosol] + H+ [extracellular space] + ocdca [extracellular space] -> PPi [cytosol] + 2 H+ [cytosol] + AMP [cytosol] + strcoa [cytosol]
   Genes: NZ_CP004372_1_176448_174988

17. fatty-acid-CoA ligase (octadecenoate transport via vectoral Co-A coupling), EC 6.2.1.3
   ATP [cytosol] + CoA [cytosol] + H+ [extracellular space] + octadecenoate [extracellular space] -> PPi [cytosol] + H+ [cytosol] + AMP [cytosol] + Octadecenoyl-CoA [cytosol]
   Genes: NZ_CP004372_1_176448_174988

18. fatty-acid-CoA ligase (hexanoate transport via vectoral Co-A coupling), EC 6.2.1.3
   ATP [cytosol] + CoA [cytosol] + H+ [extracellular space] + Hexanoate [extracellular space] -> PPi [cytosol] + 2 H+ [cytosol] + AMP [cytosol] + Hexanoyl-CoA [cytosol]
   Genes: NZ_CP004372_1_176448_174988

19. fatty-acid-CoA ligase (octanoate transport via vectoral Co-A coupling), EC 6.2.1.3
   ATP [cytosol] + CoA [cytosol] + H+ [extracellular space] + octanoate [extracellular space] -> PPi [cytosol] + 2 H+ [cytosol] + AMP [cytosol] + Octanoyl-CoA [cytosol]
   Genes: NZ_CP004372_1_176448_174988

20. octanoyl-CoA ligase, EC 6.2.1.3
   ATP + CoA + octanoate -> PPi + H+ + AMP + Octanoyl-CoA  (cytosol)
   Genes: NZ_CP004372_1_176448_174988
   MetaNetX MNXR99205

21. fatty-acid--CoA ligase (octadecynoate), EC 6.2.1.3
   ATP + CoA + octadecynoate -> PPi + AMP + Octadecynoyl-CoA  (cytosol)
   Genes: NZ_CP004372_1_176448_174988

22. acyl-coenzyme A ligase, EC 6.2.1.3
   ATP + CoA + ocdca -> PPi + H+ + AMP + strcoa  (cytosol)
   Genes: NZ_CP004372_1_176448_174988
   MetaNetX MNXR99164

23. acyl-coenzyme A ligase, EC 6.2.1.3
   ATP + CoA + ddca -> PPi + H+ + AMP + Lauroyl-CoA  (cytosol)
   Genes: NZ_CP004372_1_176448_174988
   MetaNetX MNXR120051

24. fatty-acid--CoA ligase (decanoate), peroxisomal, EC 6.2.1.3
   ATP + CoA + Decanoate -> PPi + H+ + AMP + Decanoyl-CoA  (cytosol)
   Genes: NZ_CP004372_1_176448_174988
   MetaNetX MNXR118203

25. fatty-acid--CoA ligase (Iso-C16:1), EC 6.2.1.3
   ATP + CoA + Fatty acid (Iso-C16:1) <-> PPi + H+ + AMP + Iso-C16:1 CoA  (cytosol)
   Genes: NZ_CP004372_1_176448_174988

26. fatty-acid--CoA ligase (anteiso-C17:1), EC 6.2.1.3
   ATP + CoA + Fatty acid (Anteiso-C17:1) <-> PPi + H+ + AMP + Anteiso-C17:1 CoA  (cytosol)
   Genes: NZ_CP004372_1_176448_174988

27. fatty-acid--CoA ligase (Iso-C17:1), EC 6.2.1.3
   ATP + CoA + Fatty acid (Iso-C17:1) <-> PPi + H+ + AMP + Iso-C17:1 CoA  (cytosol)
   Genes: NZ_CP004372_1_176448_174988

28. fatty-acid--CoA ligase (Iso-C14:0), EC 6.2.1.3
   ATP + CoA + fa1 -> PPi + AMP + Iso-C14:0 CoA  (cytosol)
   Genes: NZ_CP004372_1_176448_174988

29. fatty-acid--CoA ligase (anteiso-C15:0), EC 6.2.1.3
   ATP + CoA + fa4 -> PPi + AMP + Anteiso-C15:0 CoA  (cytosol)
   Genes: NZ_CP004372_1_176448_174988

30. fatty-acid--CoA ligase (Iso-C15:0), EC 6.2.1.3
   ATP + CoA + fa3 -> PPi + AMP + Iso-C15:0 CoA  (cytosol)
   Genes: NZ_CP004372_1_176448_174988

31. fatty-acid--CoA ligase (Iso-C16:0), EC 6.2.1.3
   ATP + CoA + fa6 -> PPi + AMP + Iso-C16:0 CoA  (cytosol)
   Genes: NZ_CP004372_1_176448_174988

32. fatty-acid--CoA ligase (Iso-C17:0), EC 6.2.1.3
   ATP + CoA + fa11 -> PPi + AMP + Iso-C17:0 CoA  (cytosol)
   Genes: NZ_CP004372_1_176448_174988

33. acyl coa transferase (c18:1(c9)), EC 6.2.1.3
   ATP + CoA + Oleate -> PPi + H+ + AMP + cis-octadec-9-enoyl-coa  (cytosol)
   Genes: NZ_CP004372_1_176448_174988
   MetaNetX MNXR122919

Subsystem: phosphatidylcholine acyl editing